85963.7 (emmamglass/Bacterial_Pathogens_GENRE_Database): Fructose and mannose metabolism
Organism: Helicobacter pylori J99
7 reactions and 7 genes.
The model file names no subsystems; reactions are grouped by the subsystem or pathway that their identifiers have in BiGG, VMH, KEGG or MetaCyc, so a group may be only a fragment of its pathway.
The model names genes by KEGG entries, such as hpj:jhp_0521. These are probably homologs, not this organism's own genes.

1. D-Allose-6-Phosphate Aldose-Ketose-Isomerase (rxn08113_c), EC 5.3.1.-
   D-Allose 6-phosphate <-> Allulose 6-phosphate  (cytosol)
   Genes: hpj:jhp_0521

2. Mannose-1-Phosphate Guanylyltransferase (rxn33633_c), EC 2.7.7.13
   D-Mannose1-phosphate + GTP -> GDP-mannose + PPi  (cytosol)
   Genes: hpj:jhp_0037

3. GDP-D-mannose 4,6-dehydratase (rxn38114_c), EC 4.2.1.47
   GDP-mannose -> H2O + GDP-4-dehydro-D-rhamnose  (cytosol)
   Genes: hpj:jhp_0038

4. GDP-L-fucose synthase (rxn32399_c), EC 1.1.1.271
   GDP-4-dehydro-D-rhamnose + NADPH + H+ <-> GDP-L-fucose + NADP  (cytosol)
   Genes: hpj:jhp_0039

5. D-Fructose 1-phosphate D-glyceraldehyde-3-phosphate-lyase (rxn38459_c), EC 4.1.2.13
   D-fructose-1-phosphate <-> D-Glyceraldehyde + Glycerone-phosphate  (cytosol)
   Genes: hpj:jhp_0162

6. L-Fuculose-1-Phosphate Lactaldehyde-Lyase (rxn31851_c), EC 4.1.2.17
   L-Fuculose1-phosphate <-> L-Lactaldehyde + Glycerone-phosphate  (cytosol)
   Genes: hpj:jhp_0104

7. D-Mannose 6-phosphate 1,6-phosphomutase (rxn32754_c), EC 5.4.2.8
   D-Mannose1-phosphate <-> D-mannose-6-phosphate  (cytosol)
   Genes: hpj:jhp_1196

Genes: hpj:jhp_0521, hpj:jhp_0037, hpj:jhp_0162, hpj:jhp_0039, hpj:jhp_0038, hpj:jhp_0104, hpj:jhp_1196